Folate biosynthesis in Vibrio harveyi (strain ATCC BAA-1116 / BB120)
Subsystem of Path2Models BMID000000141415, a genome-scale metabolic model of Vibrio harveyi (strain ATCC BAA-1116 / BB120). It holds 27 reactions and 27 genes.
The model assigns no subsystems; reactions are grouped by the KEGG pathway of their KEGG reaction, so a group may be only a fragment of its pathway. Arrows are two-way because the pipeline did not curate directions.

1. dihydrofolate:NAD+ oxidoreductase (MNXR14999_i), EC 1.5.1.3
   H(+) + NADH(2-) + folate <-> dihydrofolate(2-) + NAD(+)  (intracellular)
   Genes: VIBHAR_00805

2. 5,6,7,8-tetrahydrofolate:NAD+ oxidoreductase (MNXR14705_i), EC 1.5.1.3
   H(+) + NADH(2-) + dihydrofolate(2-) <-> (6S)-5,6,7,8-tetrahydrofolate + NAD(+)  (intracellular)
   Genes: VIBHAR_00805

3. 5,6,7,8-tetrahydrofolate:NAD+ oxidoreductase (MNXR14706_i), EC 1.5.1.3
   2 H(+) + 2 NADH(2-) + folate <-> (6S)-5,6,7,8-tetrahydrofolate + 2 NAD(+)  (intracellular)
   Genes: VIBHAR_00805

4. 5,6,7,8-tetrahydrofolate:NADP+ oxidoreductase (MNXR1561_i), EC 1.5.1.3
   H(+) + dihydrofolate(2-) + NADPH <-> NADP(+) + (6S)-5,6,7,8-tetrahydrofolate  (intracellular)
   Genes: VIBHAR_00805 or MetaCyc_GJCH_5417_MONOMER

5. dihydrofolate:NADP+ oxidoreductase (MNXR2269_i), EC 1.5.1.3
   H(+) + NADPH + folate <-> dihydrofolate(2-) + NADP(+)  (intracellular)
   Genes: VIBHAR_00805

6. 7,8-dihydropteroate:L-glutamate ligase (ADP-forming) (MNXR32670_i), EC 6.3.2.12, 6.3.2.17
   H(+) + dihydrofolate(2-) + ADP + phosphate <-> ATP + L-glutamate + 7,8-dihydropteroate  (intracellular)
   Genes: VIBHAR_03098 or MetaCyc_GJCH_3088_MONOMER

7. 2-amino-4-hydroxy-6-hydroxymethyl-7,8-dihydropteridine-diphosphate:4-aminobenzoate 2-amino-4-hydroxydihydropteridine-6-methenyltransferase (MNXR55231_i), EC 2.5.1.15
   2-Amino-4-hydroxy-6-hydroxymethyl-7,8-dihydropteridine diphosphate + 4-aminobenzoate <-> diphosphate(3-) + 7,8-dihydropteroate  (intracellular)
   Genes: VIBHAR_03403 or MetaCyc_GJCH_3394_MONOMER

8. 2-amino-4-hydroxy-6-hydroxymethyl-7,8-dihydropteridine:4-aminobenzoate 2-amino-4-hydroxydihydropteridine-6-methenyltransferase (MNXR1587_i), EC 2.5.1.15
   H2O + 7,8-dihydropteroate <-> 4-aminobenzoate + 2-amino-6-(hydroxymethyl)-7,8-dihydropteridin-4-ol  (intracellular)
   Genes: VIBHAR_03403

9. ATP:2-amino-4-hydroxy-6-hydroxymethyl-7,8-dihydropteridine 6'-pyrophosphotransferase (MNXR55638_i), EC 2.7.6.3
   H(+) + 2-Amino-4-hydroxy-6-hydroxymethyl-7,8-dihydropteridine diphosphate + AMP <-> ATP + 2-amino-6-(hydroxymethyl)-7,8-dihydropteridin-4-ol  (intracellular)
   Genes: VIBHAR_00856 or VIBHAR_03449

10. 2-amino-4-hydroxy-6-(D-erythro-1,2,3-trihydroxypropyl)-7,8-dihydropteridine glycolaldehyde-lyase (MNXR1567_i), EC 4.1.2.25
   7,8-dihydroneopterin <-> glycolaldehyde + 2-amino-6-(hydroxymethyl)-7,8-dihydropteridin-4-ol  (intracellular)
   Genes: VIBHAR_00855

11. 4-amino-4-deoxychorismate pyruvate-lyase (MNXR467_i), EC 4.1.3.38
   H(+) + pyruvate + 4-aminobenzoate <-> 4-amino-4-deoxychorismate(1-)  (intracellular)
   Genes: VIBHAR_02905 or MetaCyc_GJCH_2895_MONOMER

12. chorismate:L-glutamine aminotransferase (MNXR30623_i), EC 2.6.1.85
   chorismate(2-) + L-glutamine zwitterion <-> 4-amino-4-deoxychorismate(1-) + L-glutamate  (intracellular)
   Genes: VIBHAR_00080 or VIBHAR_01914 or MetaCyc_GJCH_79_MONOMER or MetaCyc_GJCH_1904_MONOMER

13. Tetrahydrofolyl-[Glu](n):L-glutamate gamma-ligase (ADP-forming) (MNXR36005_i), EC 6.3.2.17
   Tetrahydrofolyl-[Glu](n) + ATP + L-glutamate <-> Tetrahydrofolyl-[Glu](n) + ADP + phosphate  (intracellular)
   Genes: VIBHAR_03098

14. Tetrahydrofolate:L-glutamate gamma-ligase (ADP-forming) (MNXR55940_i), EC 6.3.2.17
   ATP + (6S)-5,6,7,8-tetrahydrofolate + L-glutamate <-> a tetrahydrofolate-glutamate + ADP + phosphate  (intracellular)
   Genes: VIBHAR_03098

15. GTP 8,9-lyase (cyclic pyranopterin monophosphate-forming) (MNXR61132_i), EC 4.1.99.18
   H2O + GTP <-> diphosphate(3-) + cyclic pyranopterin monophosphate hydrate  (intracellular)
   Genes: VIBHAR_02952 or VIBHAR_02954

16. R09395 (MNXR61133_i)
   cyclic pyranopterin monophosphate hydrate + 2 a sulfur acceptor <-> Molybdopterin  (intracellular)
   Genes: VIBHAR_02950 or VIBHAR_02951

17. 5,6,7,8-tetrahydrofolate:NADP+ oxidoreductase (MNXR14707_i), EC 1.5.1.3
   2 H(+) + 2 NADPH + folate <-> 2 NADP(+) + (6S)-5,6,7,8-tetrahydrofolate  (intracellular)
   Genes: VIBHAR_00805

18. 7-aminomethyl-7-carbaguanine:NADP+ oxidoreductase (MNXR8748_i), EC 1.7.1.13
   3 H(+) + 7-cyano-7-deazaguanine + 2 NADPH <-> 7-ammoniomethyl-7-deazaguanine + 2 NADP(+)  (intracellular)
   Genes: VIBHAR_01193 or MetaCyc_GJCH_1184_MONOMER

19. GTP 8,9-hydrolase (MNXR59148_i), EC 3.5.4.16
   H(+) + H2O + GTP <-> Formamidopyrimidine nucleoside triphosphate  (intracellular)
   Genes: VIBHAR_06235

20. formamidopyrimidine nucleoside triphosphate amidohydrolase (MNXR59764_i), EC 3.5.4.16
   H2O + Formamidopyrimidine nucleoside triphosphate <-> 2 H(+) + formate + triaminopyrimidine triphosphate  (intracellular)
   Genes: VIBHAR_06235

21. 2,5-Diaminopyrimidine nucleoside triphosphate mutase (MNXR59765_i), EC 3.5.4.16
   H(+) + triaminopyrimidine triphosphate <-> 2,5-Diamino-6-(5'-triphosphoryl-3',4'-trihydroxy-2'-oxopentyl)- amino-4-oxopyrimidine  (intracellular)
   Genes: VIBHAR_06235

22. 2-Amino-4-hydroxy-6-(erythro-1,2,3-trihydroxypropyl) dihydropteridine triphosphate hydrolase (MNXR59688_i), EC 3.5.4.16
   H(+) + H2O + 7,8-dihydroneopterin 3'-triphosphate(4-) <-> 2,5-Diamino-6-(5'-triphosphoryl-3',4'-trihydroxy-2'-oxopentyl)- amino-4-oxopyrimidine  (intracellular)
   Genes: VIBHAR_06235

23. 7-carboxy-7-carbaguanine:ammonia ligase (ADP-forming) (MNXR19155_i), EC 6.3.4.20
   H(+) + H2O + 7-cyano-7-deazaguanine + ADP + phosphate <-> NH4(+) + ATP + 7-carboxy-7-deazaguanine  (intracellular)
   Genes: VIBHAR_02384

24. 6-carboxy-5,6,7,8-tetrahydropterin ammonia-lyase (MNXR61298_i), EC 4.3.99.3
   H(+) + 6-carboxy-5,6,7,8-tetrahydropterin <-> NH4(+) + 7-carboxy-7-deazaguanine  (intracellular)
   Genes: VIBHAR_02385

25. 2-Amino-4-hydroxy-6-(erythro-1,2,3-trihydroxypropyl) dihydropteridine triphosphate phosphohydrolase (alkaline optimum) (MNXR603_i), EC 3.1.3.1
   3 H2O + 7,8-dihydroneopterin 3'-triphosphate(4-) <-> 2 H(+) + 3 phosphate + 7,8-dihydroneopterin  (intracellular)
   Genes: VIBHAR_02038 or VIBHAR_03057

26. 2-amino-4-hydroxy-6-(erythro-1,2,3-trihydroxypropyl) dihydropteridine triphosphate lyase (MNXR4511_i), EC 4.2.3.12
   H(+) + triphosphate(4-) + 6-pyruvoyl-5,6,7,8-tetrahydropterin <-> H(+) + 7,8-dihydroneopterin 3'-triphosphate(4-)  (intracellular)
   Genes: VIBHAR_01900

27. 7,8-dihydroneopterin 3'-triphosphate acetaldehyde-lyase (6-carboxy-5,6,7,8-tetrahydropterin and triphosphate-forming) (MNXR19140_i), EC 4.1.2.50
   H(+) + H2O + 7,8-dihydroneopterin 3'-triphosphate(4-) <-> 2 H(+) + 6-carboxy-5,6,7,8-tetrahydropterin + triphosphate(4-) + acetaldehyde  (intracellular)
   Genes: VIBHAR_01900

Genes: VIBHAR_00805, MetaCyc_GJCH_5417_MONOMER, VIBHAR_00080, VIBHAR_01914, MetaCyc_GJCH_79_MONOMER, MetaCyc_GJCH_1904_MONOMER, VIBHAR_02905, MetaCyc_GJCH_2895_MONOMER, VIBHAR_03098, MetaCyc_GJCH_3088_MONOMER, VIBHAR_03403, MetaCyc_GJCH_3394_MONOMER, VIBHAR_00856, VIBHAR_03449, VIBHAR_00855, VIBHAR_06235, VIBHAR_02038, VIBHAR_03057, VIBHAR_01900, VIBHAR_02952, VIBHAR_02954, VIBHAR_02950, VIBHAR_02951, VIBHAR_02385, VIBHAR_02384, VIBHAR_01193, MetaCyc_GJCH_1184_MONOMER